Cardiolipin Biosynthesis CL(i-15:0/21:0/a-21:0/23:0) (SMP0253203)

Organism: Homo sapiens
Category: Metabolite Pathway / Metabolic

Description:
Cardiolipin (CL) is an important component of the inner mitochondrial membrane where it constitutes about 20% of the total lipid composition. It is essential for the optimal function of numerous enzymes that are involved in mitochondrial energy metabolism (Wikipedia). Cardiolipin biosynthesis occurs mainly in the mitochondria, but there also exists an alternative synthesis route for CDP-diacylglycerol that takes place in the endoplasmic reticulum. This second route may supplement this pathway. All membrane-localized enzymes are coloured dark green in the image. First, dihydroxyacetone phosphate (or glycerone phosphate) from glycolysis is used by the cytosolic enzyme glycerol-3-phosphate dehydrogenase [NAD(+)] to synthesize sn-glycerol 3-phosphate. Second, the mitochondrial outer membrane enzyme glycerol-3-phosphate acyltransferase esterifies an acyl-group to the sn-1 position of sn-glycerol 3-phosphate to form 1-acyl-sn-glycerol 3-phosphate (lysophosphatidic acid or LPA). Third, the enzyme 1-acyl-sn-glycerol-3-phosphate acyltransferase converts LPA into phosphatidic acid (PA or 1,2-diacyl-sn-glycerol 3-phosphate) by esterifying an acyl-group to the sn-2 position of the glycerol backbone. PA is then transferred to the inner mitochondrial membrane to continue cardiolipin synthesis. Fourth, magnesium-dependent phosphatidate cytidylyltransferase catalyzes the conversion of PA into CDP-diacylglycerol. Fifth, CDP-diacylglycerol--glycerol-3-phosphate 3-phosphatidyltransferase synthesizes phosphatidylglycerophosphate (PGP). Sixth, phosphatidylglycerophosphatase and protein-tyrosine phosphatase dephosphorylates PGP to form phosphatidylglycerol (PG). Last, cardiolipin synthase catalyzes the synthesis of cardiolipin by transferring a phosphatidyl group from a second CDP-diacylglycerol to PG. It requires a divalent metal cation cofactor.

References:
PMID 16678169, PMID 21173190, PMID 22409430, PMID 16460752, PMID 24549054, PMID 7772607, PMID 14702039, PMID 17974005